A KEGG organism pathway
Organism: Alcaligenes faecalis JQ135 (Prokaryotes > Bacteria > Betaproteobacteria > Alcaligenes)
Derived from the reference map by orthology, which does not show that the pathway is active here.

## Interactions and regulation (reference wiring, genes placed by orthology)
AFA_07720 [iscS] activates AFA_05175 [TST]/AFA_14530 [TST].
AFA_07720 [iscS] activates AFA_11630 [tusA].
moaD/AFA_08175 [moaD] binds AFA_16420 [moeB]/AFA_08165 [moeZR].
moaD/AFA_08175 [moaD] activates AFA_03080 [MOCS2B].
AFA_07720 [iscS] activates AFA_16420 [moeB]/AFA_08165 [moeZR].

## Genes
AFA_07720: IscS subfamily cysteine desulfurase [K04487; EC 2.8.1.7]
AFA_05175: sulfurtransferase [K01011; EC 2.8.1.1, 2.8.1.2]
AFA_14530: sulfurtransferase [K01011; EC 2.8.1.1, 2.8.1.2]
AFA_11630: hypothetical protein [K04085; EC 2.8.1.-]
AFA_12570: tRNA 2-thiouridine(34) synthase MnmA [K00566; EC 2.8.1.13]
AFA_03080: molybdenum cofactor biosynthesis protein MoaE [K03635; EC 2.8.1.12]
moaA (AFA_03060): GTP 3',8-cyclase MoaA [K03639; EC 4.1.99.22]
moaD (AFA_03085): molybdopterin synthase sulfur carrier subunit [K03636]
AFA_08175: molybdopterin synthase sulfur carrier subunit [K03636]
AFA_16420: molybdopterin biosynthesis protein MoeB [K21029; EC 2.7.7.80]
AFA_08165: adenylyltransferase/sulfurtransferase MoeZ [K21147; EC 2.7.7.80, 2.7.7.-, 2.8.1.11, 2.8.1.-]
moaC (AFA_03090): cyclic pyranopterin monophosphate synthase MoaC [K03637; EC 4.6.1.17]
AFA_03420: molybdopterin adenylyltransferase [K03831; EC 2.7.7.75]
moaB (AFA_03075): molybdenum cofactor biosynthesis protein [K03638; EC 2.7.7.75]
thiS (AFA_02440): thiamine biosynthesis protein ThiS [K03154]
AFA_08170: peptidase [K21140; EC 3.13.1.6]

The pathway described above: Sulfur relay system - Alcaligenes faecalis JQ135
KEGG pathway afq04122
Class: Genetic Information Processing > Folding, sorting and degradation
